A KEGG organism pathway
Organism: Gemmata sp. SH-PL17 (Prokaryotes > Bacteria > Planctomycetota > Gemmata) (part 2 of 3)
Projected from a reference pathway through KEGG orthologs, so not all of it need apply to this organism.

Reaction sequence 16 (genes listed for only part of it)
(1) L-Aspartate <=> 4-Phospho-L-aspartate. Reaction R00480 (lysC), as in step 1 of reaction sequence 3.
(2) 4-Phospho-L-aspartate <=> L-Aspartate 4-semialdehyde. Reaction R02291 (asd2), as in step 2 of reaction sequence 3.
(3) L-Aspartate 4-semialdehyde <=> L-Homoserine. L-Homoserine + NAD+ <=> L-Aspartate 4-semialdehyde + NADH + H+ (R01773, EC 1.1.1.3). Catalysed by homoserine dehydrogenase: hom (VT84_35840). Alternatively: L-Homoserine + NADP+ <=> L-Aspartate 4-semialdehyde + NADPH + H+ (R01775, EC 1.1.1.3). Catalysed by homoserine dehydrogenase: hom.
(4) L-Homoserine <=> O-Phospho-L-homoserine. Reaction R01771. No gene is listed for this step.
(5) O-Phospho-L-homoserine <=> L-Threonine. O-Phospho-L-homoserine + H2O <=> L-Threonine + Orthophosphate (R01466, EC 4.2.3.1). Catalysed by threonine synthase: thrC_1 (VT84_15125), thrC_2 (VT84_26635), thrC_3 (VT84_29845).

Reaction sequence 17 (genes listed for only part of it)
(1) Acetyl-CoA + Oxaloacetate <=> Citrate. Citrate + CoA <=> Acetyl-CoA + H2O + Oxaloacetate (R00351, EC 2.3.3.1, 2.3.3.5). Catalysed by citrate synthase: gltA (VT84_21820); 2-methylcitrate synthase: gltA (VT84_21820), citZ (VT84_28055).
(2) Citrate <=> cis-Aconitate. Citrate <=> cis-Aconitate + H2O (R01325, EC 4.2.1.3). Catalysed by aconitate hydratase: acnA (VT84_27330).
(3) cis-Aconitate <=> Isocitrate. Isocitrate <=> cis-Aconitate + H2O (R01900, EC 4.2.1.3). Catalysed by aconitate hydratase: acnA.
(4) Isocitrate <=> Glyoxylate. Reaction R00479. No gene is listed for this step.
(5) Acetyl-CoA + Glyoxylate => (S)-Malate. Reaction R00472 or R00473 then R10612. No gene is listed for this step.
(6) (S)-Malate <=> Oxaloacetate. (S)-Malate + NAD+ <=> Oxaloacetate + NADH + H+ (R00342, EC 1.1.1.37). Catalysed by malate dehydrogenase: mdh (VT84_10750).

Reaction sequence 18
(1) Dimethylallyl diphosphate + Isopentenyl diphosphate <=> Geranyl diphosphate. Dimethylallyl diphosphate + Isopentenyl diphosphate <=> Diphosphate + Geranyl diphosphate (R01658, EC 2.5.1.1). Catalysed by geranylgeranyl diphosphate synthase, type II: VT84_35295.
(2) Geranyl diphosphate + Isopentenyl diphosphate <=> trans,trans-Farnesyl diphosphate. Geranyl diphosphate + Isopentenyl diphosphate <=> Diphosphate + trans,trans-Farnesyl diphosphate (R02003, EC 2.5.1.10). Catalysed by geranylgeranyl diphosphate synthase, type II: VT84_35295.
(3) trans,trans-Farnesyl diphosphate + Isopentenyl diphosphate <=> Geranylgeranyl diphosphate. trans,trans-Farnesyl diphosphate + Isopentenyl diphosphate <=> Diphosphate + Geranylgeranyl diphosphate (R02061, EC 2.5.1.29). Catalysed by geranylgeranyl diphosphate synthase, type II: VT84_35295.

Reaction sequence 19 (genes listed for only part of it)
(1) 3-Methyl-2-oxobutanoic acid + Acetyl-CoA <=> alpha-Isopropylmalate. alpha-Isopropylmalate + CoA <=> Acetyl-CoA + 3-Methyl-2-oxobutanoic acid + H2O (R01213, EC 2.3.3.13). Catalysed by 2-isopropylmalate synthase: leuA_1 (VT84_10945), leuA_2 (VT84_15460).
(2) alpha-Isopropylmalate <=> (2R,3S)-3-Isopropylmalate. alpha-Isopropylmalate <=> 2-Isopropylmaleate + H2O (R03968, EC 4.2.1.33). Catalysed by 3-isopropylmalate/(R)-2-methylmalate dehydratase large subunit: dmdA (VT84_02355); 3-isopropylmalate/(R)-2-methylmalate dehydratase small subunit: dmdB (VT84_38730). Then: (2R,3S)-3-Isopropylmalate <=> 2-Isopropylmaleate + H2O (R04001, EC 4.2.1.33). Catalysed by 3-isopropylmalate/(R)-2-methylmalate dehydratase large subunit: dmdA; 3-isopropylmalate/(R)-2-methylmalate dehydratase small subunit: dmdB.
(3) (2R,3S)-3-Isopropylmalate => 4-Methyl-2-oxopentanoate. Reaction R04426 then R01652. No gene is listed for this step.

Reaction sequence 20 (genes listed for only part of it)
(1) Lycopene <=> gamma-Carotene. Reaction R05341. No gene is listed for this step.
(2) gamma-Carotene <=> beta-Carotene. Reaction R03824. No gene is listed for this step.
(3) beta-Carotene <=> beta-Cryptoxanthin. beta-Carotene + 2 Reduced ferredoxin + H+ + Oxygen <=> beta-Cryptoxanthin + 2 Oxidized ferredoxin + H2O (R07558, EC 1.14.13.-). Catalysed by beta-carotene hydroxylase: VT84_06875.
(4) beta-Cryptoxanthin <=> Zeaxanthin. beta-Cryptoxanthin + 2 Reduced ferredoxin + H+ + Oxygen <=> Zeaxanthin + 2 Oxidized ferredoxin + H2O (R07559, EC 1.14.13.-). Catalysed by beta-carotene hydroxylase: VT84_06875.

Further reactions
- 7,9,12-Octaketide intermediate 3 <=> Octaketide bicyclic intermediate. 7,9,12-Octaketide intermediate 3 <=> Octaketide bicyclic intermediate + H2O (R09305, EC 4.-.-.-). Catalysed by cyclase: cphA (VT84_32290).
- Acetyl-CoA <=> Acetoacetyl-CoA. 2 Acetyl-CoA <=> CoA + Acetoacetyl-CoA (R00238, EC 2.3.1.9). Catalysed by acetyl-CoA C-acetyltransferase: thlA (VT84_29765).
- trans-Anhydromevalonate 5-phosphate <=> Isopentenyl phosphate. trans-Anhydromevalonate 5-phosphate <=> Isopentenyl phosphate + CO2 (R12895, EC 4.1.1.126). Catalysed by flavin prenyltransferase: VT84_19675.
- 2-Phosphoglycolate <=> Glycolate. 2-Phosphoglycolate + H2O <=> Glycolate + Orthophosphate (R01334, EC 3.1.3.18). Catalysed by phosphoglycolate phosphatase: gph_2 (VT84_30855), ppaX_2 (VT84_36150).
- Glycolate + Oxygen <=> Glyoxylate + Hydrogen peroxide (R00475, EC 1.1.3.15). Catalysed by glycolate dehydrogenase FAD-linked subunit: VT84_21165; glycolate dehydrogenase FAD-binding subunit: VT84_21150; glycolate dehydrogenase iron-sulfur subunit: lutA (VT84_21140).
- Hydrogen peroxide <=> Oxygen. 2 Hydrogen peroxide <=> Oxygen + 2 H2O (R00009, EC 1.11.1.6). Catalysed by catalase: katE (VT84_02970), VT84_26975, katB (VT84_28470).
- Glyoxylate + L-Glutamate <=> 2-Oxoglutarate + Glycine. Glycine + 2-Oxoglutarate <=> Glyoxylate + L-Glutamate (R00372, EC 2.6.1.44, 2.6.1.-). Catalysed by alanine-glyoxylate transaminase / serine-glyoxylate transaminase / serine-pyruvate transaminase: pucG (VT84_16000); 2-aminoadipate transaminase: lysN (VT84_34985).
- Glycine <=> L-Serine. 5,10-Methylenetetrahydrofolate + Glycine + H2O <=> Tetrahydrofolate + L-Serine (R00945, EC 2.1.2.1). Catalysed by glycine hydroxymethyltransferase: glyA (VT84_26920).
- L-Serine + Glyoxylate <=> Hydroxypyruvate + Glycine (R00588, EC 2.6.1.45). Catalysed by alanine-glyoxylate transaminase / serine-glyoxylate transaminase / serine-pyruvate transaminase: pucG.
- Hydroxypyruvate <=> D-Glycerate. D-Glycerate + NAD+ <=> Hydroxypyruvate + NADH + H+ (R01388, EC 1.1.1.26). Catalysed by glyoxylate reductase: ghrB (VT84_00170).
- Glycine <=> Ammonia. Glycine + Tetrahydrofolate + NAD+ <=> 5,10-Methylenetetrahydrofolate + Ammonia + CO2 + NADH + H+ (R01221, EC 1.4.1.27). Catalysed by glycine cleavage system P protein (glycine dehydrogenase) subunit 1: gcvPA (VT84_25720); glycine cleavage system P protein (glycine dehydrogenase) subunit 2: gcvPB (VT84_25705); dihydrolipoyl dehydrogenase: lpdG (VT84_00930), lpdA (VT84_29270); glycine cleavage system T protein (aminomethyltransferase): gcvT_2 (VT84_25730); glycine cleavage system H protein: gcvH_1 (VT84_20560), gcvH_2 (VT84_25725).
- Demethylmenaquinol <=> Menaquinol. Demethylmenaquinol + S-Adenosyl-L-methionine <=> Menaquinol + S-Adenosyl-L-homocysteine (R09736, EC 2.1.1.163). Catalysed by demethylmenaquinone methyltransferase / 2-methoxy-6-polyprenyl-1,4-benzoquinol methylase: ubiE (VT84_09870).
- 4-Hydroxybenzoate + all-trans-Polyprenyl diphosphate <=> 4-Hydroxy-3-polyprenylbenzoate. all-trans-Polyprenyl diphosphate + 4-Hydroxybenzoate <=> 4-Hydroxy-3-polyprenylbenzoate + Diphosphate (R05000, EC 2.5.1.39). Catalysed by 4-hydroxybenzoate polyprenyltransferase: VT84_36275, VT84_36280.
- 4-Hydroxy-3-polyprenylbenzoate <=> 2-Polyprenylphenol. 2-Polyprenylphenol + CO2 <=> 4-Hydroxy-3-polyprenylbenzoate (R04985, EC 4.1.1.98). Catalysed by 4-hydroxy-3-polyprenylbenzoate decarboxylase: VT84_15360; flavin prenyltransferase: VT84_19675.
- 2-Methoxy-6-all-trans-polyprenyl-1,4-benzoquinol <=> 5-Methoxy-2-methyl-3-(all-trans-polyprenyl)benzene-1,4-diol. S-Adenosyl-L-methionine + 2-Methoxy-6-all-trans-polyprenyl-1,4-benzoquinol <=> S-Adenosyl-L-homocysteine + 5-Methoxy-2-methyl-3-(all-trans-polyprenyl)benzene-1,4-diol (R09737, EC 2.1.1.201). Catalysed by demethylmenaquinone methyltransferase / 2-methoxy-6-polyprenyl-1,4-benzoquinol methylase: ubiE.
- D-Fructose 6-phosphate <=> D-Mannose 6-phosphate. D-Mannose 6-phosphate <=> D-Fructose 6-phosphate (R00772, EC 5.3.1.8). Catalysed by mannose-6-phosphate isomerase: gmuF (VT84_30420).
- D-Mannose 6-phosphate <=> D-Mannose 1-phosphate (R01818, EC 5.4.2.8). Catalysed by phosphomannomutase: algC (VT84_17280).
- D-Mannose 1-phosphate <=> GDP-mannose. GTP + D-Mannose 1-phosphate <=> Diphosphate + GDP-mannose (R00885, EC 2.7.7.13). Catalysed by mannose-1-phosphate guanylyltransferase: hddC_2 (VT84_14590); mannose-1-phosphate guanylyltransferase: rfbM (VT84_14845).
- Isopenicillin N <=> Penicillin N (R04147, EC 5.1.1.17). Catalysed by isopenicillin-N epimerase: cefD (VT84_18005).
- Tetracycline <=> Chlortetracycline. Tetracycline + FADH2 + Cl- + Oxygen + H+ <=> Chlortetracycline + FAD + 2 H2O (R11478, EC 1.14.19.49). Catalysed by tetracycline 7-halogenase / FADH2 O2-dependent halogenase: VT84_18145.
- Anthraniloyl-CoA <=> 2-Methylquinolin-4-ol. Anthraniloyl-CoA + 2 Malonyl-CoA <=> 2-Methylquinolin-4-ol + 3 CO2 + 3 CoA (R12049, EC 2.3.1.-). Catalysed by acyl carrier protein: VT84_08420, acpP_2 (VT84_33425), acpP_3 (VT84_38905).
- Indoleglycerol phosphate <=> Indole. Indoleglycerol phosphate <=> Indole + D-Glyceraldehyde 3-phosphate (R02340, EC 4.2.1.20). Catalysed by tryptophan synthase alpha chain: trpA; tryptophan synthase beta chain: trpB.
- L-Methionine <=> S-Adenosyl-L-methionine. Orthophosphate + Diphosphate + S-Adenosyl-L-methionine <=> ATP + L-Methionine + H2O (R00177, EC 2.5.1.6). Catalysed by S-adenosylmethionine synthetase: metK (VT84_17510).
- L-Tryptophan <=> Tryptamine. L-Tryptophan <=> Tryptamine + CO2 (R00685, EC 4.1.1.105, 4.1.1.28). Catalysed by aromatic-L-amino-acid/L-tryptophan decarboxylase: ddc (VT84_23180).
- Monodechloroaminopyrrolnitrin <=> Aminopyrrolnitrin. Monodechloroaminopyrrolnitrin + FADH2 + Cl- + Oxygen + H+ <=> Aminopyrrolnitrin + FAD + 2 H2O (R11106, EC 1.14.19.-). Catalysed by tetracycline 7-halogenase / FADH2 O2-dependent halogenase: VT84_18145.
- Chorismate <=> Prephenate (R01715, EC 5.4.99.5). Catalysed by chorismate mutase / prephenate dehydratase: pheA (VT84_32405).
- Prephenate <=> Phenylpyruvate. Prephenate <=> Phenylpyruvate + H2O + CO2 (R01373, EC 4.2.1.51). Catalysed by chorismate mutase / prephenate dehydratase: pheA.
- Phenylpyruvate <=> L-Phenylalanine. L-Phenylalanine + 2-Oxoglutarate <=> Phenylpyruvate + L-Glutamate (R00694, EC 2.6.1.1, 2.6.1.9). Catalysed by aspartate aminotransferase: VT84_18490, aspC (VT84_29960), patA_2 (VT84_38270); histidinol-phosphate aminotransferase: hisC.
- L-Arogenate <=> L-Phenylalanine. L-Arogenate <=> L-Phenylalanine + H2O + CO2 (R00691, EC 4.2.1.51). Catalysed by chorismate mutase / prephenate dehydratase: pheA.
- L-Glutamate + L-Cysteine => gamma-L-Glutamyl-L-cysteine. ATP + L-Glutamate + L-Cysteine <=> ADP + Orthophosphate + gamma-L-Glutamyl-L-cysteine (R00894, EC 6.3.2.2). Catalysed by glutamate---cysteine ligase: gshA (VT84_09720).
- L-Histidine => Hercynine. L-Histidine + 3 S-Adenosyl-L-methionine + H+ <=> Hercynine + 3 S-Adenosyl-L-homocysteine (R01169, EC 2.1.1.44). Catalysed by L-histidine Nalpha-methyltransferase: egtD (VT84_18045).
- trans,trans-Farnesyl diphosphate <=> di-trans,poly-cis-Undecaprenyl diphosphate. trans,trans-Farnesyl diphosphate + 8 Isopentenyl diphosphate <=> di-trans,poly-cis-Undecaprenyl diphosphate + 8 Diphosphate (R06447, EC 2.5.1.31). Catalysed by undecaprenyl diphosphate synthase: uppS (VT84_25015).
- trans,trans-Farnesyl diphosphate <=> all-trans-Octaprenyl diphosphate. trans,trans-Farnesyl diphosphate + 5 Isopentenyl diphosphate <=> all-trans-Octaprenyl diphosphate + 5 Diphosphate (R09248, EC 2.5.1.90). Catalysed by octaprenyl-diphosphate synthase: ispB (VT84_29395).
- S-Farnesyl protein <=> Protein C-terminal S-farnesyl-L-cysteine. S-Farnesyl protein + H2O <=> Protein C-terminal S-farnesyl-L-cysteine + Peptide (R09845, EC 3.4.24.84). Catalysed by STE24 endopeptidase: htpX (VT84_01435).
- Acyl-carrier protein + Malonyl-CoA <=> Malonyl-[acyl-carrier protein]. Malonyl-CoA + Acyl-carrier protein <=> CoA + Malonyl-[acyl-carrier protein] (R01626, EC 2.3.1.39). Catalysed by [acyl-carrier-protein] S-malonyltransferase: fabD_2 (VT84_33420).
- Acetyl-CoA <=> Malonyl-CoA. ATP + Acetyl-CoA + HCO3- <=> ADP + Orthophosphate + Malonyl-CoA (R00742, EC 6.4.1.2). Catalysed by acetyl-CoA carboxylase, biotin carboxylase subunit: accC (VT84_38865); acetyl-CoA carboxylase carboxyl transferase subunit alpha: accA (VT84_19120); acetyl-CoA carboxylase carboxyl transferase subunit beta: accD (VT84_10725); acetyl-CoA carboxylase biotin carboxyl carrier protein: accB (VT84_38860).
- Acetaldehyde <=> Acetate. Acetaldehyde + NAD+ + H2O <=> Acetate + NADH + H+ (R00710, EC 1.2.1.3). Catalysed by aldehyde dehydrogenase (NAD+): aldHT (VT84_02770), betB_2 (VT84_32325).
- Acetate <=> Acetyl-CoA. ATP + Acetate + CoA <=> AMP + Diphosphate + Acetyl-CoA (R00235, EC 6.2.1.1). Catalysed by acetyl-CoA synthetase: acsA (VT84_23145).
- Malonyl-CoA <=> Dodecanoyl-[acyl-carrier protein]. Malonyl-CoA + Acetyl-CoA <=> Dodecanoyl-[acyl-carrier protein] (R11671). Catalysed by 3-oxoacyl-[acyl-carrier protein] reductase: fabG_1 (VT84_01530), fabG_3 (VT84_03175), fabG_4 (VT84_03885), gdhI (VT84_07615), VT84_20070, fabG_9 (VT84_22440), ycdF_1 (VT84_22710), fabG_11 (VT84_29655), fabG_13 (VT84_38910); enoyl-[acyl-carrier protein] reductase I: fabI (VT84_29865); [acyl-carrier-protein] S-malonyltransferase: fabD_2.
- L-Aspartate <=> Oxaloacetate. L-Aspartate + 2-Oxoglutarate <=> Oxaloacetate + L-Glutamate (R00355, EC 2.6.1.1). Catalysed by aspartate aminotransferase: VT84_18490, aspC, patA_2.
- Glycerone phosphate <=> sn-Glycerol 1-phosphate. sn-Glycerol 1-phosphate + NAD+ <=> Glycerone phosphate + NADH + H+ (R05679, EC 1.1.1.261). Catalysed by glycerol-1-phosphate dehydrogenase [NAD(P)+]: egsA (VT84_25570).
- Glycerone phosphate <=> sn-Glycerol 1-phosphate. sn-Glycerol 1-phosphate + NADP+ <=> Glycerone phosphate + NADPH + H+ (R05680, EC 1.1.1.261). Catalysed by glycerol-1-phosphate dehydrogenase [NAD(P)+]: egsA.
- Pyruvate <=> Phosphoenolpyruvate. ATP + Pyruvate <=> ADP + Phosphoenolpyruvate (R00200, EC 2.7.1.40). Catalysed by pyruvate kinase: pyk (VT84_04360).
- Pyruvate <=> Acetyl-CoA. Pyruvate + CoA + NAD+ <=> Acetyl-CoA + CO2 + NADH + H+ (R00209, EC 1.2.1.104). Catalysed by pyruvate dehydrogenase E1 component: aceE (VT84_22345); dihydrolipoyl dehydrogenase: lpdG, lpdA; pyruvate dehydrogenase E2 component (dihydrolipoyllysine-residue acetyltransferase): odhB (VT84_03180), aceF (VT84_22340).
- Pyruvate <=> Acetyl-CoA. 2 Reduced ferredoxin + Acetyl-CoA + CO2 + 2 H+ <=> 2 Oxidized ferredoxin + Pyruvate + CoA (R01196, EC 1.2.7.11). Catalysed by 2-oxoglutarate/2-oxoacid ferredoxin oxidoreductase subunit alpha: korA (VT84_36375); 2-oxoglutarate/2-oxoacid ferredoxin oxidoreductase subunit beta: korB (VT84_36380).
- Oxaloacetate <=> Phosphoenolpyruvate. GTP + Oxaloacetate <=> GDP + Phosphoenolpyruvate + CO2 (R00431, EC 4.1.1.32). Catalysed by phosphoenolpyruvate carboxykinase (GTP): pckG (VT84_29735).
- Oxaloacetate <=> Phosphoenolpyruvate. ITP + Oxaloacetate <=> IDP + Phosphoenolpyruvate + CO2 (R00726, EC 4.1.1.32). Catalysed by phosphoenolpyruvate carboxykinase (GTP): pckG.
- 4-Coumarate <=> 4-Hydroxystyrene. 4-Coumarate <=> 4-Hydroxystyrene + CO2 (R02952, EC 4.1.1.102). Catalysed by flavin prenyltransferase: VT84_19675.
- 3,4-Dihydroxy-L-phenylalanine <=> Dopamine. 3,4-Dihydroxy-L-phenylalanine <=> Dopamine + CO2 (R02080, EC 4.1.1.28). Catalysed by aromatic-L-amino-acid/L-tryptophan decarboxylase: ddc.
- Dopamine <=> 3,4-Dihydroxyphenylacetaldehyde. Dopamine + H2O + Oxygen <=> 3,4-Dihydroxyphenylacetaldehyde + Ammonia + Hydrogen peroxide (R04300, EC 1.4.3.21). Catalysed by primary-amine oxidase: maoII (VT84_32830).
- L-Tyrosine <=> 3-(4-Hydroxyphenyl)pyruvate. L-Tyrosine + 2-Oxoglutarate <=> 3-(4-Hydroxyphenyl)pyruvate + L-Glutamate (R00734, EC 2.6.1.1, 2.6.1.9). Catalysed by aspartate aminotransferase: VT84_18490, aspC, patA_2; histidinol-phosphate aminotransferase: hisC.
- L-Tyrosine <=> Tyramine. L-Tyrosine <=> Tyramine + CO2 (R00736, EC 4.1.1.28). Catalysed by aromatic-L-amino-acid/L-tryptophan decarboxylase: ddc.
- Dimethylallyl diphosphate <=> tRNA containing 6-isopentenyladenosine. Dimethylallyl diphosphate + tRNA adenine <=> Diphosphate + tRNA containing 6-isopentenyladenosine (R01122, EC 2.5.1.75). Catalysed by tRNA dimethylallyltransferase: miaA (VT84_28810).
- Dimethylallyl diphosphate <=> 1-Hydroxy-2-methyl-2-butenyl 4-diphosphate. Dimethylallyl diphosphate + 2 Oxidized ferredoxin + H2O <=> 1-Hydroxy-2-methyl-2-butenyl 4-diphosphate + 2 Reduced ferredoxin + 2 H+ (R08210, EC 1.17.7.4). Catalysed by 4-hydroxy-3-methylbut-2-en-1-yl diphosphate reductase: ispH.
- Chorismate <=> 3-[(1-Carboxyvinyl)oxy]benzoate. Chorismate <=> 3-[(1-Carboxyvinyl)oxy]benzoate + H2O (R10666, EC 4.2.1.151). Catalysed by chorismate dehydratase: mqnA (VT84_38605).
- 3-[(1-Carboxyvinyl)oxy]benzoate <=> 6-Amino-6-deoxyfutalosine. S-Adenosyl-L-methionine + 3-[(1-Carboxyvinyl)oxy]benzoate + H2O <=> 6-Amino-6-deoxyfutalosine + L-Methionine + HCO3- (R10667, EC 2.5.1.120). Catalysed by aminodeoxyfutalosine synthase: mqnE_1 (VT84_02115).
- Dehypoxanthine futalosine <=> Cyclic dehypoxanthine futalosine. Dehypoxanthine futalosine + S-Adenosyl-L-methionine <=> Cyclic dehypoxanthine futalosine + 5'-Deoxyadenosine + L-Methionine (R08588, EC 1.21.98.1). Catalysed by cyclic dehypoxanthinyl futalosine synthase: mqnE_2 (VT84_38600).
- Cyclic dehypoxanthine futalosine <=> 1,4-Dihydroxy-6-naphthoate. Cyclic dehypoxanthine futalosine <=> 1,4-Dihydroxy-6-naphthoate + Glycerone (R08589, EC 4.1.99.29). Catalysed by 5,8-dihydroxy-2-naphthoate synthase: mqnD (VT84_32145).
- Menaquinone <=> Menaquinol. Menaquinone + H+ + NADH <=> Menaquinol + NAD+ (R02964, EC 1.6.5.2). Catalysed by NAD(P)H dehydrogenase (quinone): pnpB (VT84_00430).
- 6-Amino-6-deoxyfutalosine <=> Futalosine. 6-Amino-6-deoxyfutalosine + H2O <=> Futalosine + Ammonia (R10695, EC 3.5.4.40). Catalysed by aminodeoxyfutalosine deaminase: VT84_30495.
- Phylloquinol <=> Phylloquinone. Phylloquinone + NADH + H+ <=> Phylloquinol + NAD+ (R03816, EC 1.6.5.2). Catalysed by NAD(P)H dehydrogenase (quinone): pnpB.
- 2-Oxoglutarate <=> Succinyl-CoA. 2 Reduced ferredoxin + Succinyl-CoA + CO2 + 2 H+ <=> 2 Oxidized ferredoxin + 2-Oxoglutarate + CoA (R01197, EC 1.2.7.11, 1.2.7.3). Catalysed by 2-oxoglutarate/2-oxoacid ferredoxin oxidoreductase subunit alpha: korA; 2-oxoglutarate/2-oxoacid ferredoxin oxidoreductase subunit beta: korB.
- 2-Oxoglutarate <=> Succinyl-CoA. 2-Oxoglutarate + CoA + NAD+ <=> Succinyl-CoA + CO2 + NADH + H+ (R08549, EC 1.2.1.105). Catalysed by 2-oxoglutarate dehydrogenase E1 component: kgd (VT84_00920); dihydrolipoyl dehydrogenase: lpdG, lpdA; 2-oxoglutarate dehydrogenase E2 component (dihydrolipoamide succinyltransferase): sucB (VT84_00925).
- L-Glutamate <=> 2-Oxoglutarate. 2 L-Glutamate + NADP+ <=> L-Glutamine + 2-Oxoglutarate + NADPH + H+ (R00114, EC 1.4.1.13). Catalysed by glutamate synthase (NADPH) small chain: gltB_2 (VT84_13250).
- L-Glutamate <=> L-Glutamyl 5-phosphate. ATP + L-Glutamate <=> ADP + L-Glutamyl 5-phosphate (R00239, EC 2.7.2.11). Catalysed by glutamate 5-kinase: proB (VT84_12860).
- L-Glutamate <=> N-Acetyl-L-glutamate. Acetyl-CoA + L-Glutamate <=> CoA + N-Acetyl-L-glutamate (R00259, EC 2.3.1.1). Catalysed by glutamate N-acetyltransferase / amino-acid N-acetyltransferase: argJ (VT84_15165); amino-acid N-acetyltransferase: argA (VT84_02690); N-acetylglutamate synthase: ypeA (VT84_11015).
- N-Acetyl-L-glutamate <=> N-Acetyl-L-glutamate 5-phosphate. ATP + N-Acetyl-L-glutamate <=> ADP + N-Acetyl-L-glutamate 5-phosphate (R02649, EC 2.7.2.8). Catalysed by acetylglutamate kinase: argB (VT84_22890).
- Uroporphyrinogen I <=> Coproporphyrinogen I. Uroporphyrinogen I <=> Coproporphyrinogen I + 4 CO2 (R04972, EC 4.1.1.37). Catalysed by uroporphyrinogen decarboxylase: hemE.
- Coproporphyrinogen III <=> Coproporphyrin III. Coproporphyrinogen III + 3 Oxygen <=> Coproporphyrin III + 3 Hydrogen peroxide (R04178, EC 1.3.3.15). Catalysed by protoporphyrinogen/coproporphyrinogen III oxidase: hemY.
- Protoporphyrin <=> Magnesium protoporphyrin. ATP + Protoporphyrin + Magnesium cation + H2O <=> ADP + Orthophosphate + Magnesium protoporphyrin + 2 H+ (R03877, EC 6.6.1.1). Catalysed by magnesium chelatase subunit I: bchI (VT84_21180).
- Heme <=> Heme O. Heme + H2O + trans,trans-Farnesyl diphosphate <=> Heme O + Diphosphate (R07411, EC 2.5.1.141). Catalysed by heme o synthase: ctaB1 (VT84_09020).
- Heme O <=> Heme A. Heme O + H2O + 2 Acceptor <=> Heme A + 2 Reduced acceptor (R07412, EC 1.17.99.9). Catalysed by heme a synthase: ctaA (VT84_09015).
- 3-Phospho-D-glycerate <=> 3-Phospho-D-glyceroyl phosphate. ATP + 3-Phospho-D-glycerate <=> ADP + 3-Phospho-D-glyceroyl phosphate (R01512, EC 2.7.2.3). Catalysed by phosphoglycerate kinase: pgk (VT84_10730).
- 3-Phospho-D-glycerate <=> 3-Phosphonooxypyruvate. 3-Phospho-D-glycerate + NAD+ <=> 3-Phosphonooxypyruvate + NADH + H+ (R01513, EC 1.1.1.95). Catalysed by D-3-phosphoglycerate dehydrogenase / 2-oxoglutarate reductase: serA_1 (VT84_25905), serA_2 (VT84_26500).
- L-Serine <=> Pyruvate. L-Serine <=> Pyruvate + Ammonia (R00220, EC 4.3.1.19). Catalysed by threonine dehydratase: ilvA (VT84_24305).
- L-Serine <=> L-Cysteine. L-Serine + Hydrogen sulfide <=> L-Cysteine + H2O (R00891, EC 4.2.1.22). Catalysed by cystathionine beta-synthase: cysK_2 (VT84_23005), cbs (VT84_30235).
- L-Serine <=> L-Cystathionine. L-Serine + L-Homocysteine <=> L-Cystathionine + H2O (R01290, EC 4.2.1.22). Catalysed by cystathionine beta-synthase: cysK_2, cbs.
- L-Cystathionine <=> L-Cysteine. L-Cystathionine + H2O <=> L-Cysteine + Ammonia + 2-Oxobutanoate (R01001, EC 4.4.1.1). Catalysed by cystathionine gamma-lyase: metC (VT84_31095).
- L-Homocysteine <=> L-Methionine. 5-Methyltetrahydrofolate + L-Homocysteine <=> Tetrahydrofolate + L-Methionine (R00946, EC 2.1.1.13). Catalysed by 5-methyltetrahydrofolate--homocysteine methyltransferase: metH_2 (VT84_01300).
- 2-(2'-Methylthio)ethylmalic acid <=> 3-(2'-Methylthio)ethylmalic acid (R08620, EC 4.2.1.170). Catalysed by 3-isopropylmalate/(R)-2-methylmalate dehydratase large subunit: dmdA.
- 2-Oxo-5-methylthiopentanoic acid <=> Homomethionine. 2-Oxo-5-methylthiopentanoic acid + L-Amino acid <=> Homomethionine + 2-Oxo acid (R08622, EC 2.6.1.-). Catalysed by branched-chain amino acid aminotransferase: dat, ilvE.
- D-Glycerate <=> 2-Phospho-D-glycerate. D-Glycerate + ATP <=> 2-Phospho-D-glycerate + ADP (R08572, EC 2.7.1.165). Catalysed by glycerate 2-kinase: ttuD (VT84_10365).
- 2-Phospho-D-glycerate <=> Phosphoenolpyruvate. 2-Phospho-D-glycerate <=> Phosphoenolpyruvate + H2O (R00658, EC 4.2.1.11). Catalysed by enolase 1/2/3: eno (VT84_21865).
- 2-Phospho-D-glycerate <=> 3-Phospho-D-glycerate (R01518, EC 5.4.2.11, 5.4.2.12). Catalysed by 2,3-bisphosphoglycerate-dependent phosphoglycerate mutase: pspB_1 (VT84_21660); 2,3-bisphosphoglycerate-independent phosphoglycerate mutase: VT84_00365, VT84_29485.
- Ammonia <=> L-Glutamine. L-Glutamine + H2O <=> L-Glutamate + Ammonia (R00256, EC 3.5.1.2, 6.3.5.5). Catalysed by carbamoyl-phosphate synthase large subunit: carB; carbamoyl-phosphate synthase small subunit: carA; phosphoribosylformylglycinamidine synthase subunit PurQ / glutaminase: purL_2 (VT84_22300).
- L-Proline <=> (S)-1-Pyrroline-5-carboxylate. L-Proline + NAD+ <=> (S)-1-Pyrroline-5-carboxylate + NADH + H+ (R01248, EC 1.5.1.2). Catalysed by pyrroline-5-carboxylate reductase: proC (VT84_30320).
- L-Proline <=> (S)-1-Pyrroline-5-carboxylate. L-Proline + NADP+ <=> (S)-1-Pyrroline-5-carboxylate + NADPH + H+ (R01251, EC 1.5.1.2). Catalysed by pyrroline-5-carboxylate reductase: proC.
- L-Proline <=> (S)-1-Pyrroline-5-carboxylate. L-Proline + Quinone <=> (S)-1-Pyrroline-5-carboxylate + Hydroquinone (R01253, EC 1.5.5.2). Catalysed by RHH-type transcriptional regulator, proline utilization regulon repressor / proline dehydrogenase / delta 1-pyrroline-5-carboxylate dehydrogenase: rocA1 (VT84_04525).
- ATP + Glycerol <=> ADP + sn-Glycerol 3-phosphate (R00847, EC 2.7.1.30). Catalysed by glycerol kinase: glpK (VT84_02545).
- Links D-Glyceraldehyde and D-Glycerate. D-Glyceraldehyde + NAD+ + H2O <=> D-Glycerate + NADH + H+ (R01752, EC 1.2.1.3). Catalysed by aldehyde dehydrogenase (NAD+): aldHT, betB_2.
- Links Triacylglycerol and 1,2-Diacyl-sn-glycerol. Triacylglycerol + H2O <=> 1,2-Diacyl-sn-glycerol + Fatty acid (R02250, EC 3.1.1.3). Catalysed by triacylglycerol lipase: lip (VT84_17875).
- Phosphatidate <=> CDP-diacylglycerol. CTP + Phosphatidate <=> Diphosphate + CDP-diacylglycerol (R01799, EC 2.7.7.41). Catalysed by phosphatidate cytidylyltransferase: cdsA (VT84_25010).

This pathway is Biosynthesis of secondary metabolites - Gemmata sp. SH-PL17.
KEGG pathway ges01110
